One subsystem of batch_ecHMR2 (SysBioChalmers/EnzymeConstrained_humanModels), a genome-scale metabolic model of Homo sapiens: 228 reactions and 146 genes (part 1 of 2).

reaction | equation | compartment | EC | gene rule | PMID
Gamma-Glutamyltransferase | leukotriene C4 => 5-L-gamma-glutamyl + LTD4 | extracellular | - | GGT5 or GGT1 or GGT7 or GGT6 or GGT3P | -
Membrane Dipeptidase | H2O + LTD4 => glycine + leukotriene E4 | extracellular | - | DPEP1 or DPEP3 or DPEP2 | -
HMR_1087 | leukotriene E4 => 11-trans-LTE4 | cytosol | - | - | -
HMR_1096 | H+ + leukotriene A4 + NADPH + O2 => 5,6-epoxytetraene + H2O + NADP+ | nucleus | - | ALOX5 or ALOX12 | -
HMR_1101 | leukotriene B4 + NAD+ => 12-keto-LTB4 + H+ + NADH | mitochondria | - | DHRS4 or CBR1 or CBR3 | -
HMR_1120 | 12-keto-LTB4 + GSH => 12-oxo-c-LTB3 | mitochondria | - | MGST1 or GSTO2 or GSTP1 or MGST2 or GSTT2 or GSTZ1 or GSTT2B or GSTM1 or GSTM5 or GSTM3 or MGST3 or PTGES or GSTO1 or HPGDS or GSTM4 or GSTA4 or GSTA3 or GSTA5 or ENSG00000184674 or GSTK1 or GSTM2 or GSTA1 or GSTA2 | -
(reversible) | 12-oxo-c-LTB3 => 12-keto-LTB4 + GSH | mitochondria | - | MGST1 or GSTO2 or GSTP1 or MGST2 or GSTT2 or GSTZ1 or GSTT2B or GSTM1 or GSTM5 or GSTM3 or MGST3 or PTGES or GSTO1 or HPGDS or GSTM4 or GSTA4 or GSTA3 or GSTA5 or ENSG00000184674 or GSTK1 or GSTM2 or GSTA1 or GSTA2 | -
HMR_1229 | 12-keto-LTB4 + H+ + NADH => 10,11-dihydro-12-oxo-LTB4 + NAD+ | mitochondria | - | PTGR1 or HSD17B12 or TECRL | -
HMR_1232 | 10,11-dihydro-12-oxo-LTB4 + H+ + NADPH => 10,11-dihydro-LTB4 + NADP+ | mitochondria | - | DHRS4 or CBR1 or CBR3 | -
(reversible) | 10,11-dihydro-LTB4 + ATP + CoA => 10,11-dihydro-LTB4-CoA + AMP + PPi | mitochondria | - | ACSL4 or ACSBG1 or ACSL3 or ACSBG2 or SLC27A2 or ACSL1 or ACSL6 or ACSL5 | -
HMR_1264 | 10,11-dihydro-LTB4-CoA + AMP + PPi => 10,11-dihydro-LTB4 + ATP + CoA | mitochondria | - | ACSL4 or ACSBG1 or ACSL3 or ACSBG2 or SLC27A2 or ACSL1 or ACSL6 or ACSL5 | -
HMR_1270 | 10,11-dihydro-LTB4-CoA + O2 => 5(S),12(R)-dihydroxy-eicosa-2,8-trans-6,14-cis-tetraenoyl-CoA + H2O2 | mitochondria | - | ACOX3 or ACOX1 | -
HMR_1272 | 5(S),12(R)-dihydroxy-eicosa-2,8-trans-6,14-cis-tetraenoyl-CoA + H2O => 3(S),5(S),12(R)-trihydroxy-eicosa-8-trans-6,14-cis-trienoyl-CoA | mitochondria | - | HADHA or ECHS1 | -
HMR_1274 | 3(S),5(S),12(R)-trihydroxy-eicosa-8-trans-6,14-cis-trienoyl-CoA + NAD+ => 3-oxo-5(S),12(R)-dihydroxy-eicosa-8-trans-6,14-cis-trienoyl-CoA + H+ + NADH | mitochondria | - | HSD17B10 or HADHA or HADH | -
HMR_1276 | 3-oxo-5(S),12(R)-dihydroxy-eicosa-8-trans-6,14-cis-trienoyl-CoA + CoA => 3(S),10(R)-OH-octadeca-6-trans-4,12-cis-trienoyl-CoA + acetyl-CoA | mitochondria | - | HADHA or HADHB or ACAA2 | -
HMR_1278 | 3(S),10(R)-OH-octadeca-6-trans-4,12-cis-trienoyl-CoA + H2O => 3(S),10(R)-OH-octadeca-6-trans-4,12-cis-trienoate + CoA | mitochondria | - | ACOT7 or ACOT2 or BAAT or ACOT4 or ACOT1 or ACOT6 or AC098591.1 | -
(reversible) | 10,11-dihydro-12-oxo-LTB4 + H+ + NADPH => 10,11-dihydro-12-epi-LTB4 + NADP+ | mitochondria | - | DHRS4 or CBR1 or CBR3 | -
HMR_1281 | 10,11-dihydro-12-epi-LTB4 + NADP+ => 10,11-dihydro-12-oxo-LTB4 + H+ + NADPH | mitochondria | - | DHRS4 or CBR1 or CBR3 | -
(reversible) | 12-oxo-c-LTB3 + H+ + NADPH => 10,11-dihydro-12R-hydroxy-LTC4 + NADP+ | mitochondria | - | DHRS4 or CBR1 or CBR3 | -
HMR_1124 | 10,11-dihydro-12R-hydroxy-LTC4 + NADP+ => 12-oxo-c-LTB3 + H+ + NADPH | mitochondria | - | DHRS4 or CBR1 or CBR3 | -
Carbonyl Reductase (NADPH) | leukotriene B4 + NADP+ => 12-keto-LTB4 + H+ + NADPH | mitochondria | - | DHRS4 or CBR1 or CBR3 | -
HMR_1103 | leukotriene B4 + NAD+ => 12-keto-LTB4 + H+ + NADH | endoplasmic reticulum | - | DHRS4 or CBR1 or CBR3 | -
HMR_1108 | 12-keto-LTB4 + H+ + NADPH + O2 => 12-oxo-20-hydroxy-LTB4 + H2O + NADP+ | endoplasmic reticulum | - | CYP4F11 or CYP4F22 or CYP4F2 or CYP4F8 or CYP4F3 | -
HMR_1110 | 12-oxo-20-hydroxy-LTB4 + H+ + NADPH + O2 => 12-oxo-20-dihydroxy-LTB4 + H2O + NADP+ | endoplasmic reticulum | - | CYP4F11 or CYP4F22 or CYP4F2 or CYP4F8 or CYP4F3 | -
HMR_1112 | 12-oxo-20-dihydroxy-LTB4 + H+ + NADPH + O2 => 12-oxo-20-trihydroxy-LTB4 + H2O + NADP+ | endoplasmic reticulum | - | CYP4F11 or CYP4F22 or CYP4F2 or CYP4F8 or CYP4F3 | -
(reversible) | 12-oxo-20-trihydroxy-LTB4 => 12-oxo-20-carboxy-LTB4 + H2O | endoplasmic reticulum | - | - | -
HMR_1115 | 12-oxo-20-carboxy-LTB4 + H2O => 12-oxo-20-trihydroxy-LTB4 | endoplasmic reticulum | - | - | -
(reversible) | 12-oxo-20-carboxy-LTB4 + H+ + NADPH => 12-oxo-10,11-dihydro-20-COOH-LTB4 + NADP+ | endoplasmic reticulum | - | DHRS4 or CBR1 or CBR3 | -
HMR_1117 | 12-oxo-10,11-dihydro-20-COOH-LTB4 + NADP+ => 12-oxo-20-carboxy-LTB4 + H+ + NADPH | endoplasmic reticulum | - | DHRS4 or CBR1 or CBR3 | -
HMR_1121 | 12-keto-LTB4 + GSH => 12-oxo-c-LTB3 | endoplasmic reticulum | - | MGST1 or GSTO2 or GSTP1 or MGST2 or GSTT2 or GSTZ1 or GSTT2B or GSTM1 or GSTM5 or GSTM3 or MGST3 or PTGES or GSTO1 or HPGDS or GSTM4 or GSTA4 or GSTA3 or GSTA5 or ENSG00000184674 or GSTK1 or GSTM2 or GSTA1 or GSTA2 | -
(reversible) | 12-oxo-c-LTB3 => 12-keto-LTB4 + GSH | endoplasmic reticulum | - | MGST1 or GSTO2 or GSTP1 or MGST2 or GSTT2 or GSTZ1 or GSTT2B or GSTM1 or GSTM5 or GSTM3 or MGST3 or PTGES or GSTO1 or HPGDS or GSTM4 or GSTA4 or GSTA3 or GSTA5 or ENSG00000184674 or GSTK1 or GSTM2 or GSTA1 or GSTA2 | -
HMR_1105 | leukotriene B4 + NADP+ => 12-keto-LTB4 + H+ + NADPH | peroxisome | - | DHRS4 or CBR1 or CBR3 | -
HMR_1122 | 12-keto-LTB4 + GSH => 12-oxo-c-LTB3 | peroxisome | - | MGST1 or GSTO2 or GSTP1 or MGST2 or GSTT2 or GSTZ1 or GSTT2B or GSTM1 or GSTM5 or GSTM3 or MGST3 or PTGES or GSTO1 or HPGDS or GSTM4 or GSTA4 or GSTA3 or GSTA5 or ENSG00000184674 or GSTK1 or GSTM2 or GSTA1 or GSTA2 | -
(reversible) | 12-oxo-c-LTB3 => 12-keto-LTB4 + GSH | peroxisome | - | MGST1 or GSTO2 or GSTP1 or MGST2 or GSTT2 or GSTZ1 or GSTT2B or GSTM1 or GSTM5 or GSTM3 or MGST3 or PTGES or GSTO1 or HPGDS or GSTM4 or GSTA4 or GSTA3 or GSTA5 or ENSG00000184674 or GSTK1 or GSTM2 or GSTA1 or GSTA2 | -
HMR_1230 | 12-keto-LTB4 + H+ + NADH => 10,11-dihydro-12-oxo-LTB4 + NAD+ | peroxisome | - | PTGR1 or HSD17B12 or TECRL | -
HMR_1233 | 10,11-dihydro-12-oxo-LTB4 + H+ + NADPH => 10,11-dihydro-LTB4 + NADP+ | peroxisome | - | DHRS4 or CBR1 or CBR3 | -
(reversible) | 10,11-dihydro-LTB4 + ATP + CoA => 10,11-dihydro-LTB4-CoA + AMP + PPi | peroxisome | - | ACSL4 or ACSBG1 or ACSL3 or ACSBG2 or SLC27A2 or ACSL1 or ACSL6 or ACSL5 | -
HMR_1266 | 10,11-dihydro-LTB4-CoA + AMP + PPi => 10,11-dihydro-LTB4 + ATP + CoA | peroxisome | - | ACSL4 or ACSBG1 or ACSL3 or ACSBG2 or SLC27A2 or ACSL1 or ACSL6 or ACSL5 | -
HMR_1271 | 10,11-dihydro-LTB4-CoA + O2 => 5(S),12(R)-dihydroxy-eicosa-2,8-trans-6,14-cis-tetraenoyl-CoA + H2O2 | peroxisome | - | ACOX3 or ACOX1 | -
(reversible) | 10,11-dihydro-12-oxo-LTB4 + H+ + NADPH => 10,11-dihydro-12-epi-LTB4 + NADP+ | peroxisome | - | DHRS4 or CBR1 or CBR3 | -
HMR_1282 | 10,11-dihydro-12-epi-LTB4 + NADP+ => 10,11-dihydro-12-oxo-LTB4 + H+ + NADPH | peroxisome | - | DHRS4 or CBR1 or CBR3 | -
(reversible) | 12-oxo-c-LTB3 + H+ + NADPH => 10,11-dihydro-12R-hydroxy-LTC4 + NADP+ | peroxisome | - | DHRS4 or CBR1 or CBR3 | -
HMR_1125 | 10,11-dihydro-12R-hydroxy-LTC4 + NADP+ => 12-oxo-c-LTB3 + H+ + NADPH | peroxisome | - | DHRS4 or CBR1 or CBR3 | -
HMR_1106 | leukotriene B4 + NAD+ => 12-keto-LTB4 + H+ + NADH | peroxisome | - | DHRS4 or CBR1 or CBR3 | -
Leukotriene-B4 20-Monooxygenase | H+ + leukotriene B4 + NADPH + O2 => 20-OH-LTB4 + H2O + NADP+ | mitochondria | - | CYP4F11 or CYP4F22 or CYP4F2 or CYP4F8 or CYP4F3 | -
HMR_1130 | 20-OH-LTB4 + NAD+ => 20-oxo-LTB4 + H+ + NADH | mitochondria | - | ADHFE1 or ADH6 or ADH1A or ADH7 or ADH1B or ADH5 or ADH4 or ADH1C | -
(reversible) | 20-oxo-LTB4 + H+ + NADH => 20-OH-LTB4 + NAD+ | mitochondria | - | ADHFE1 or ADH6 or ADH1A or ADH7 or ADH1B or ADH5 or ADH4 or ADH1C | -
(reversible) | 20-oxo-LTB4 + H2O + NAD+ => 20-COOH-LTB4 + H+ + NADH | mitochondria | - | ALDH3A2 or ALDH2 or ALDH1B1 or ALDH9A1 or ALDH7A1 | -
HMR_1133 | 20-COOH-LTB4 + H+ + NADH => 20-oxo-LTB4 + H2O + NAD+ | mitochondria | - | ALDH3A2 or ALDH2 or ALDH1B1 or ALDH9A1 or ALDH7A1 | -
HMR_1247 | 20-COOH-LTB4 + CoA + FAD + H2O + NAD+ => 18-COOH-LTB4 + acetyl-CoA + FADH2 + H+ + NADH | mitochondria | - | - | -
HMR_1249 | 20-COOH-LTB4 + ATP + CoA => 20-CoA-20-oxo-LTB4 + AMP + PPi | mitochondria | - | ACSL4 or ACSBG1 or ACSL3 or ACSBG2 or SLC27A2 or ACSL1 or ACSL6 or ACSL5 | -
HMR_1253 | 20-CoA-20-oxo-LTB4 + O2 => (18E)-20-oxo-20-CoA-LTB4 + H2O2 | mitochondria | - | ACOX3 or ACOX1 | -
HMR_1255 | (18E)-20-oxo-20-CoA-LTB4 + H2O => 20-CoA-20-oxo-18r-hydroxy-LTB4 | mitochondria | - | HADHA or ECHS1 | -
HMR_1257 | 20-CoA-20-oxo-18r-hydroxy-LTB4 + NAD+ => 18,20-dioxo-20-CoA-LTB4 + H+ + NADH | mitochondria | - | HSD17B10 or HADHA or HADH | -
HMR_1259 | 18,20-dioxo-20-CoA-LTB4 + CoA => 18-CoA-18-oxo-dinor-LTB4 + acetyl-CoA | mitochondria | - | HADHA or HADHB or ACAA2 | -
HMR_1261 | 18-CoA-18-oxo-dinor-LTB4 + H2O => CoA + omega-carboxy-trinor-LTB4 | mitochondria | - | ACOT7 or ACOT2 or BAAT or ACOT4 or ACOT1 or ACOT6 or AC098591.1 | -
(reversible) | 20-CoA-20-oxo-LTB4 + AMP + PPi => 20-COOH-LTB4 + ATP + CoA | mitochondria | - | ACSL4 or ACSBG1 or ACSL3 or ACSBG2 or SLC27A2 or ACSL1 or ACSL6 or ACSL5 | -
HMR_1128 | H+ + leukotriene B4 + NADPH + O2 => 20-OH-LTB4 + H2O + NADP+ | endoplasmic reticulum | - | CYP4F11 or CYP4F22 or CYP4F2 or CYP4F8 or CYP4F3 | -
HMR_1131 | 20-OH-LTB4 + NAD+ => 20-oxo-LTB4 + H+ + NADH | endoplasmic reticulum | - | ADHFE1 or ADH6 or ADH1A or ADH7 or ADH1B or ADH5 or ADH4 or ADH1C | -
(reversible) | 20-oxo-LTB4 + H+ + NADH => 20-OH-LTB4 + NAD+ | endoplasmic reticulum | - | ADHFE1 or ADH6 or ADH1A or ADH7 or ADH1B or ADH5 or ADH4 or ADH1C | -
HMR_1138 | 20-OH-LTB4 + H+ + NADPH + O2 => 20-dihydroxy-LTB4 + H2O + NADP+ | endoplasmic reticulum | - | CYP4F11 or CYP4F22 or CYP4F2 or CYP4F8 or CYP4F3 | -
HMR_1136 | 20-dihydroxy-LTB4 => 20-oxo-LTB4 + H2O | endoplasmic reticulum | - | - | -
(reversible) | 20-oxo-LTB4 + H2O + NAD+ => 20-COOH-LTB4 + H+ + NADH | endoplasmic reticulum | - | ALDH3A2 or ALDH2 or ALDH1B1 or ALDH9A1 or ALDH7A1 | -
HMR_1134 | 20-COOH-LTB4 + H+ + NADH => 20-oxo-LTB4 + H2O + NAD+ | endoplasmic reticulum | - | ALDH3A2 or ALDH2 or ALDH1B1 or ALDH9A1 or ALDH7A1 | -
(reversible) | 20-oxo-LTB4 + H2O => 20-dihydroxy-LTB4 | endoplasmic reticulum | - | - | -
HMR_1140 | 20-dihydroxy-LTB4 + H+ + NADPH + O2 => 20-trihydroxy-LTB4 + H2O + NADP+ | endoplasmic reticulum | - | CYP4F11 or CYP4F22 or CYP4F2 or CYP4F8 or CYP4F3 | -
(reversible) | 20-trihydroxy-LTB4 => 20-COOH-LTB4 + H2O | endoplasmic reticulum | - | - | -
HMR_1142 | 20-COOH-LTB4 + H2O => 20-trihydroxy-LTB4 | endoplasmic reticulum | - | - | -
HMR_1250 | 20-COOH-LTB4 + ATP + CoA => 20-CoA-20-oxo-LTB4 + AMP + PPi | endoplasmic reticulum | - | ACSL4 or ACSBG1 or ACSL3 or ACSBG2 or SLC27A2 or ACSL1 or ACSL6 or ACSL5 | -
(reversible) | 20-CoA-20-oxo-LTB4 + AMP + PPi => 20-COOH-LTB4 + ATP + CoA | endoplasmic reticulum | - | ACSL4 or ACSBG1 or ACSL3 or ACSBG2 or SLC27A2 or ACSL1 or ACSL6 or ACSL5 | -
HMR_1166 | 3(S),12(R)-dihydroxy-5-oxo-eicosa-(8E,10E,14Z)-trienoyl-CoA + NAD+ => 3,5-dioxo-12(R)-hydroxy-eicosa-(8E,10E,14Z)-trienoyl-CoA + H+ + NADH | peroxisome | - | EHHADH or HSD17B4 | -
HMR_1168 | 3,5-dioxo-12(R)-hydroxy-eicosa-(8E,10E,14Z)-trienoyl-CoA + CoA => 3-oxo-10(R)-hydroxy-octadeca-(6E,8E,12Z)-trienoyl-CoA + acetyl-CoA | peroxisome | - | ACAA1 or MYO5B | -
HMR_1171 | 3-oxo-10(R)-hydroxy-octadeca-(6E,8E,12Z)-trienoyl-CoA + H2O => 3-oxo-10(R)-hydroxy-octadeca-(6E,8E,12Z)-trienoate + CoA | peroxisome | - | ACOT7 or ACOT2 or BAAT or ACOT4 or ACOT1 or ACOT6 or AC098591.1 | -
HMR_1209 | 3(S),12(S)-dihydroxy-5-oxo-eicosa-(8E,10E,14Z)-trienoyl-CoA + NAD+ => 3,5-dioxo-12(S)-hydroxy-eicosa-(8E,10E,14Z)-trienoyl-CoA + H+ + NADH | peroxisome | - | EHHADH or HSD17B4 | -
HMR_1211 | 3,5-dioxo-12(S)-hydroxy-eicosa-(8E,10E,14Z)-trienoyl-CoA + CoA => 3-oxo-10(S)-hydroxy-octadeca-(6E,8E,12Z)-trienoyl-CoA + acetyl-CoA | peroxisome | - | ACAA1 or MYO5B | -
HMR_1213 | 3-oxo-10(S)-hydroxy-octadeca-(6E,8E,12Z)-trienoyl-CoA + H2O => 3-oxo-10(S)-hydroxy-octadeca-(6E,8E,12Z)-trienoate + CoA | peroxisome | - | ACOT7 or ACOT2 or BAAT or ACOT4 or ACOT1 or ACOT6 or AC098591.1 | -
HMR_1245 | 20-COOH-10,11-dihydro-LTB4 + NADP+ => 20-COOH-LTB4 + H+ + NADPH | mitochondria | - | DHRS4 or CBR1 or CBR3 | -
HMR_1246 | 20-COOH-10,11-dihydro-LTB4 + NADP+ => 20-COOH-LTB4 + H+ + NADPH | peroxisome | - | DHRS4 or CBR1 or CBR3 | -
HMR_1251 | 20-COOH-LTB4 + ATP + CoA => 20-CoA-20-oxo-LTB4 + AMP + PPi | peroxisome | - | ACSL4 or ACSBG1 or ACSL3 or ACSBG2 or SLC27A2 or ACSL1 or ACSL6 or ACSL5 | -
HMR_1254 | 20-CoA-20-oxo-LTB4 + O2 => (18E)-20-oxo-20-CoA-LTB4 + H2O2 | peroxisome | - | ACOX3 or ACOX1 | -
(reversible) | 20-CoA-20-oxo-LTB4 + AMP + PPi => 20-COOH-LTB4 + ATP + CoA | peroxisome | - | ACSL4 or ACSBG1 or ACSL3 or ACSBG2 or SLC27A2 or ACSL1 or ACSL6 or ACSL5 | -
HMR_1258 | 20-CoA-20-oxo-18r-hydroxy-LTB4 + NAD+ => 18,20-dioxo-20-CoA-LTB4 + H+ + NADH | peroxisome | - | EHHADH or HSD17B4 | -
HMR_1260 | 18,20-dioxo-20-CoA-LTB4 + CoA => 18-CoA-18-oxo-dinor-LTB4 + acetyl-CoA | peroxisome | - | ACAA1 or MYO5B | -
HMR_1262 | 18-CoA-18-oxo-dinor-LTB4 + H2O => CoA + omega-carboxy-trinor-LTB4 | peroxisome | - | ACOT7 or ACOT2 or BAAT or ACOT4 or ACOT1 or ACOT6 or AC098591.1 | -
HMR_1275 | 3(S),5(S),12(R)-trihydroxy-eicosa-8-trans-6,14-cis-trienoyl-CoA + NAD+ => 3-oxo-5(S),12(R)-dihydroxy-eicosa-8-trans-6,14-cis-trienoyl-CoA + H+ + NADH | peroxisome | - | EHHADH or HSD17B4 | -
HMR_1277 | 3-oxo-5(S),12(R)-dihydroxy-eicosa-8-trans-6,14-cis-trienoyl-CoA + CoA => 3(S),10(R)-OH-octadeca-6-trans-4,12-cis-trienoyl-CoA + acetyl-CoA | peroxisome | - | ACAA1 or MYO5B | -
HMR_1279 | 3(S),10(R)-OH-octadeca-6-trans-4,12-cis-trienoyl-CoA + H2O => 3(S),10(R)-OH-octadeca-6-trans-4,12-cis-trienoate + CoA | peroxisome | - | ACOT7 or ACOT2 or BAAT or ACOT4 or ACOT1 or ACOT6 or AC098591.1 | -
HMR_1287 | H+ + leukotriene E4 + NADPH + O2 => 20-hydroxy-LTE4 + H2O + NADP+ | peroxisome | - | - | -
HMR_1288 | 20-hydroxy-LTE4 + NAD+ => 20-oxo-LTE4 + H+ + NADH | peroxisome | - | ADHFE1 or ADH6 or ADH1A or ADH7 or ADH1B or ADH5 or ADH4 or ADH1C | -
HMR_1289 | 20-oxo-LTE4 + H2O + NAD+ => 20-COOH-LTE4 + H+ + NADH | peroxisome | - | ALDH3A2 or ALDH2 or ALDH1B1 or ALDH9A1 or ALDH7A1 | -
(reversible) | 20-COOH-LTE4 + ATP + CoA => 20-COOH-LTE4-CoA + AMP + PPi | peroxisome | - | ACSL4 or ACSBG1 or ACSL3 or ACSBG2 or SLC27A2 or ACSL1 or ACSL6 or ACSL5 | -
HMR_1290 | 20-COOH-LTE4-CoA + AMP + PPi => 20-COOH-LTE4 + ATP + CoA | peroxisome | - | ACSL4 or ACSBG1 or ACSL3 or ACSBG2 or SLC27A2 or ACSL1 or ACSL6 or ACSL5 | -
HMR_1291 | 20-COOH-LTE4-CoA + O2 => (18E)-20-oxo-20-CoA-LTE4 + H2O2 | peroxisome | - | ACOX3 or ACOX1 | -
HMR_1293 | 18(R)-hydroxy-20-oxo-20-CoA-LTE4 + NAD+ => 20-COOH-18-oxo-LTE4-CoA + H+ + NADH | peroxisome | - | EHHADH or HSD17B4 | -
HMR_1294 | 20-COOH-18-oxo-LTE4-CoA + CoA => acetyl-CoA + omega-COOH-dinor-LTE4-CoA | peroxisome | - | ACAA1 or MYO5B | -
HMR_1296 | O2 + omega-COOH-dinor-LTE4-CoA => 18-COOH-(16E)-dinor-LTE5-CoA + 7 H+ | peroxisome | - | ACOX3 or ACOX1 | -
(reversible) | 18-COOH-(16E)-dinor-LTE5-CoA + 6 H+ + NADPH => 18-COOH-(15E)-dinor-LTE4-CoA + NADP+ | peroxisome | - | DECR1 or DECR2 | -
HMR_1297 | 18-COOH-(15E)-dinor-LTE4-CoA + NADP+ => 18-COOH-(16E)-dinor-LTE5-CoA + 6 H+ + NADPH | peroxisome | - | DECR1 or DECR2 | -
(reversible) | 18-COOH-(15E)-dinor-LTE4-CoA => 16e-18-oxo-18-CoA-dinor-LTE4 | peroxisome | - | EHHADH or ECI1 or ECI2 | -
HMR_1298 | 16e-18-oxo-18-CoA-dinor-LTE4 => 18-COOH-(15E)-dinor-LTE4-CoA | peroxisome | - | EHHADH or ECI1 or ECI2 | -
HMR_1301 | 16e-18-oxo-18-CoA-dinor-LTE4 + CoA => acetyl-CoA + 5 H+ + omega-COOH-tetranor-LTE3-CoA | peroxisome | - | ACAA1 or MYO5B | -
HMR_1302 | H2O + omega-COOH-tetranor-LTE3-CoA => CoA + omega-COOH-tetranor-LTE3 | peroxisome | - | ACOT8 or BAAT | -
HMR_1303 | 5 H+ + O2 + omega-COOH-tetranor-LTE3-CoA => (13E)-tetranor-16-oxo-16-CoA-LTE4 + H2O2 | peroxisome | - | ACOX3 or ACOX1 | -
HMR_1304 | (13E)-tetranor-16-oxo-16-CoA-LTE4 + H2O => (13E)-tetranor-16-carboxy-LTE4 + CoA | peroxisome | - | ACOT7 or ACOT2 or BAAT or ACOT4 or ACOT1 or ACOT6 or AC098591.1 | -
(reversible) | H2O + omega-COOH-dinor-LTE4-CoA => 18-COOH-LTE4 + CoA | peroxisome | - | ACOT7 or ACOT2 or BAAT or ACOT4 or ACOT1 or ACOT6 or AC098591.1 | -
HMR_1295 | 18-COOH-LTE4 + CoA => H2O + omega-COOH-dinor-LTE4-CoA | peroxisome | - | ACOT7 or ACOT2 or BAAT or ACOT4 or ACOT1 or ACOT6 or AC098591.1 | -
HMR_1300 | 16(S)-hydroxy-18-oxo-18-CoA-LTE4 + NAD+ => 16,18-oxo-18-CoA-dinor-LTE4 + H+ + NADH | peroxisome | - | EHHADH or HSD17B4 | -
HMR_4796 | H2O + leukotriene C4 => glutamate + LTD4 | cytosol | - | GGT5 or GGT1 or GGTLC2 or GGT7 or GGT2 or GGT6 or ENSG00000183038 | -
HMR_1080 | H2O + leukotriene A4 => leukotriene B4 | cytosol | - | LTA4H or RNPEP | -
HMR_1100 | leukotriene B4 + NAD+ => 12-keto-LTB4 + H+ + NADH | cytosol | - | DHRS4 or CBR1 or CBR3 | -
HMR_1107 | 12-keto-LTB4 + H+ + NADPH + O2 => 12-oxo-20-hydroxy-LTB4 + H2O + NADP+ | cytosol | - | CYP4F11 or CYP4F22 or CYP4F2 or CYP4F8 or CYP4F3 | -
HMR_1109 | 12-oxo-20-hydroxy-LTB4 + H+ + NADPH + O2 => 12-oxo-20-dihydroxy-LTB4 + H2O + NADP+ | cytosol | - | CYP4F11 or CYP4F22 or CYP4F2 or CYP4F8 or CYP4F3 | -
HMR_1111 | 12-oxo-20-dihydroxy-LTB4 + H+ + NADPH + O2 => 12-oxo-20-trihydroxy-LTB4 + H2O + NADP+ | cytosol | - | CYP4F11 or CYP4F22 or CYP4F2 or CYP4F8 or CYP4F3 | -
(reversible) | 12-oxo-20-trihydroxy-LTB4 => 12-oxo-20-carboxy-LTB4 + H2O | cytosol | - | - | -
HMR_1114 | 12-oxo-20-carboxy-LTB4 + H2O => 12-oxo-20-trihydroxy-LTB4 | cytosol | - | - | -
(reversible) | 12-oxo-20-carboxy-LTB4 + H+ + NADPH => 12-oxo-10,11-dihydro-20-COOH-LTB4 + NADP+ | cytosol | - | DHRS4 or CBR1 or CBR3 | -
HMR_1116 | 12-oxo-10,11-dihydro-20-COOH-LTB4 + NADP+ => 12-oxo-20-carboxy-LTB4 + H+ + NADPH | cytosol | - | DHRS4 or CBR1 or CBR3 | -
(reversible) | 12-oxo-20-dihydroxy-LTB4 => 12,20-dioxo-LTB4 + H2O | cytosol | - | - | -
HMR_1113 | 12,20-dioxo-LTB4 + H2O => 12-oxo-20-dihydroxy-LTB4 | cytosol | - | - | -
HMR_1119 | 12-keto-LTB4 + GSH => 12-oxo-c-LTB3 | cytosol | - | MGST1 or GSTO2 or GSTP1 or MGST2 or GSTT2 or GSTZ1 or GSTT2B or GSTM1 or GSTM5 or GSTM3 or MGST3 or PTGES or GSTO1 or HPGDS or GSTM4 or GSTA4 or GSTA3 or GSTA5 or ENSG00000184674 or GSTK1 or GSTM2 or GSTA1 or GSTA2 | -
(reversible) | 12-oxo-c-LTB3 => 12-keto-LTB4 + GSH | cytosol | - | MGST1 or GSTO2 or GSTP1 or MGST2 or GSTT2 or GSTZ1 or GSTT2B or GSTM1 or GSTM5 or GSTM3 or MGST3 or PTGES or GSTO1 or HPGDS or GSTM4 or GSTA4 or GSTA3 or GSTA5 or ENSG00000184674 or GSTK1 or GSTM2 or GSTA1 or GSTA2 | -
HMR_1228 | 12-keto-LTB4 + H+ + NADH => 10,11-dihydro-12-oxo-LTB4 + NAD+ | cytosol | - | PTGR1 or HSD17B12 or TECRL | -
HMR_1231 | 10,11-dihydro-12-oxo-LTB4 + H+ + NADPH => 10,11-dihydro-LTB4 + NADP+ | cytosol | - | DHRS4 or CBR1 or CBR3 | -
HMR_1234 | 10,11-dihydro-LTB4 + H+ + NADPH + O2 => 20-OH-10,11-dihydro-LTB4 + H2O + NADP+ | cytosol | - | CYP4F11 or CYP4F22 or CYP4F2 or CYP4F8 or CYP4F3 | -
HMR_1236 | 20-OH-10,11-dihydro-LTB4 + H+ + NADPH + O2 => 10,11-dihydro-20-dihydroxy-LTB4 + H2O + NADP+ | cytosol | - | CYP4F11 or CYP4F22 or CYP4F2 or CYP4F8 or CYP4F3 | -
HMR_1238 | 10,11-dihydro-20-dihydroxy-LTB4 + H+ + NADPH + O2 => 10,11-dihydro-20-trihydroxy-LTB4 + H2O + NADP+ | cytosol | - | CYP4F11 or CYP4F22 or CYP4F2 or CYP4F8 or CYP4F3 | -
HMR_1241 | 10,11-dihydro-20-trihydroxy-LTB4 => 20-COOH-10,11-dihydro-LTB4 + H2O | cytosol | - | - | -
HMR_1244 | 20-COOH-10,11-dihydro-LTB4 + NADP+ => 20-COOH-LTB4 + H+ + NADPH | cytosol | - | DHRS4 or CBR1 or CBR3 | -
HMR_1132 | 20-COOH-LTB4 + H+ + NADH => 20-oxo-LTB4 + H2O + NAD+ | cytosol | - | ALDH3A2 or ALDH2 or ALDH1B1 or ALDH9A1 or ALDH7A1 | -
(reversible) | 20-oxo-LTB4 + H+ + NADH => 20-OH-LTB4 + NAD+ | cytosol | - | ADHFE1 or ADH6 or ADH1A or ADH7 or ADH1B or ADH5 or ADH4 or ADH1C | -
Alcohol Dehydrogenase | 20-OH-LTB4 + NAD+ => 20-oxo-LTB4 + H+ + NADH | cytosol | - | ADHFE1 or ADH6 or ADH1A or ADH7 or ADH1B or ADH5 or ADH4 or ADH1C | -
(reversible) | 20-oxo-LTB4 + H2O + NAD+ => 20-COOH-LTB4 + H+ + NADH | cytosol | - | ALDH3A2 or ALDH2 or ALDH1B1 or ALDH9A1 or ALDH7A1 | -
HMR_1248 | 20-COOH-LTB4 + ATP + CoA => 20-CoA-20-oxo-LTB4 + AMP + PPi | cytosol | - | ACSL4 or ACSBG1 or ACSL3 or ACSBG2 or SLC27A2 or ACSL1 or ACSL6 or ACSL5 | -
(reversible) | 20-CoA-20-oxo-LTB4 + AMP + PPi => 20-COOH-LTB4 + ATP + CoA | cytosol | - | ACSL4 or ACSBG1 or ACSL3 or ACSBG2 or SLC27A2 or ACSL1 or ACSL6 or ACSL5 | -
HMR_1137 | 20-OH-LTB4 + H+ + NADPH + O2 => 20-dihydroxy-LTB4 + H2O + NADP+ | cytosol | - | CYP4F11 or CYP4F22 or CYP4F2 or CYP4F8 or CYP4F3 | -
HMR_1139 | 20-dihydroxy-LTB4 + H+ + NADPH + O2 => 20-trihydroxy-LTB4 + H2O + NADP+ | cytosol | - | CYP4F11 or CYP4F22 or CYP4F2 or CYP4F8 or CYP4F3 | -
(reversible) | 20-COOH-10,11-dihydro-LTB4 + H2O => 10,11-dihydro-20-trihydroxy-LTB4 | cytosol | - | - | -
(reversible) | 10,11-dihydro-LTB4 + ATP + CoA => 10,11-dihydro-LTB4-CoA + AMP + PPi | cytosol | - | ACSL4 or ACSBG1 or ACSL3 or ACSBG2 or SLC27A2 or ACSL1 or ACSL6 or ACSL5 | -

Subsystem: Leukotriene metabolism